# Cardiolipin Biosynthesis CL(16:1(9Z)/16:1(9Z)/16:0/22:5(7Z,10Z,13Z,16Z,19Z)) (SMP0209739)

Organism: Homo sapiens
Category: Metabolite Pathway / Metabolic

## Description
Cardiolipin (CL) is an important component of the inner mitochondrial membrane where it constitutes about 20% of the total lipid composition. It is essential for the optimal function of numerous enzymes that are involved in mitochondrial energy metabolism (Wikipedia). Cardiolipin biosynthesis occurs mainly in the mitochondria, but there also exists an alternative synthesis route for CDP-diacylglycerol that takes place in the endoplasmic reticulum. This second route may supplement this pathway. All membrane-localized enzymes are coloured dark green in the image. First, dihydroxyacetone phosphate (or glycerone phosphate) from glycolysis is used by the cytosolic enzyme glycerol-3-phosphate dehydrogenase [NAD(+)] to synthesize sn-glycerol 3-phosphate. Second, the mitochondrial outer membrane enzyme glycerol-3-phosphate acyltransferase esterifies an acyl-group to the sn-1 position of sn-glycerol 3-phosphate to form 1-acyl-sn-glycerol 3-phosphate (lysophosphatidic acid or LPA). Third, the enzyme 1-acyl-sn-glycerol-3-phosphate acyltransferase converts LPA into phosphatidic acid (PA or 1,2-diacyl-sn-glycerol 3-phosphate) by esterifying an acyl-group to the sn-2 position of the glycerol backbone. PA is then transferred to the inner mitochondrial membrane to continue cardiolipin synthesis. Fourth, magnesium-dependent phosphatidate cytidylyltransferase catalyzes the conversion of PA into CDP-diacylglycerol. Fifth, CDP-diacylglycerol--glycerol-3-phosphate 3-phosphatidyltransferase synthesizes phosphatidylglycerophosphate (PGP). Sixth, phosphatidylglycerophosphatase and protein-tyrosine phosphatase dephosphorylates PGP to form phosphatidylglycerol (PG). Last, cardiolipin synthase catalyzes the synthesis of cardiolipin by transferring a phosphatidyl group from a second CDP-diacylglycerol to PG. It requires a divalent metal cation cofactor.

## References
PMID 16678169, PMID 21173190, PMID 22409430, PMID 18238778, PMID 16460752, PMID 24549054, PMID 7772607, PMID 14702039, PMID 17974005